One subsystem of output_pathwaytools_HS (PaulineGHG/aucomana), a genome-scale metabolic model of an organism or community that the file does not name: 5 reactions and 4 genes.

reaction | equation | compartment | EC | gene rule | PMID
2-isopropylmalate synthase | 3-methyl-2-oxobutanoate + H2O + acetyl-CoA => H+ + (2S)-2-isopropylmalate + CoA | cytosol | - | EcHS_A0079 | -
3-isopropylmalate dehydratase | 2-isopropylmaleate + H2O <=> (2S)-2-isopropylmalate | cytosol | - | (EcHS_A0077) or (EcHS_A0076) | -
3-isopropylmalate dehydrogenase | (2R,3S)-3-isopropylmalate + NAD+ => (2S)-2-isopropyl-3-oxosuccinate + NADH + H+ | cytosol | - | EcHS_A0078 | -
2-Oxo-4-methyl-3-carboxypentanoate decarboxylation | H+ + (2S)-2-isopropyl-3-oxosuccinate => 4-methyl-2-oxopentanoate + CO2 | cytosol | - | - | -
3-isopropylmalate dehydratase | (2R,3S)-3-isopropylmalate <=> 2-isopropylmaleate + H2O | cytosol | - | (EcHS_A0077) or (EcHS_A0076) | -

Subsystem: 3-methylbutanol biosynthesis (engineered)